A KEGG organism pathway
Organism: Ammonifex degensii (Prokaryotes > Bacteria > Clostridia > Ammonifex)
Genes are placed on KEGG's reference pathway by orthology. The organism may not use every step.

## Reaction sequence 1
1. Acetyl-[acyl-carrier protein] + Malonyl-[acyl-carrier protein] => Acetoacetyl-[acp]. Acetyl-[acyl-carrier protein] + Malonyl-[acyl-carrier protein] <=> Acetoacetyl-[acp] + CO2 + Acyl-carrier protein (R04355, EC 2.3.1.179). Catalysed by 3-oxoacyl-[acyl-carrier-protein] synthase II: Adeg_0960.
2. Acetoacetyl-[acp] => (3R)-3-Hydroxybutanoyl-[acyl-carrier protein]. (3R)-3-Hydroxybutanoyl-[acyl-carrier protein] + NADP+ <=> Acetoacetyl-[acp] + NADPH + H+ (R04533, EC 1.1.1.100). Catalysed by 3-oxoacyl-[acyl-carrier protein] reductase: Adeg_0287, Adeg_0958.
3. (3R)-3-Hydroxybutanoyl-[acyl-carrier protein] => But-2-enoyl-[acyl-carrier protein]. (3R)-3-Hydroxybutanoyl-[acyl-carrier protein] <=> But-2-enoyl-[acyl-carrier protein] + H2O (R04428, EC 4.2.1.59). Catalysed by 3-hydroxyacyl-[acyl-carrier-protein] dehydratase: Adeg_1972.
4. But-2-enoyl-[acyl-carrier protein] => Butyryl-[acp]. Butyryl-[acp] + NAD+ <=> But-2-enoyl-[acyl-carrier protein] + NADH + H+ (R04429, EC 1.3.1.9). Catalysed by enoyl-[acyl-carrier protein] reductase I: Adeg_0903. Alternatively: Butyryl-[acp] + NADP+ <=> But-2-enoyl-[acyl-carrier protein] + NADPH + H+ (R04430, EC 1.3.1.10). Catalysed by enoyl-[acyl-carrier protein] reductase I: Adeg_0903.
5. Butyryl-[acp] + Malonyl-[acyl-carrier protein] => 3-Oxohexanoyl-[acp]. Butyryl-[acp] + Malonyl-[acyl-carrier protein] <=> 3-Oxohexanoyl-[acp] + CO2 + Acyl-carrier protein (R04952, EC 2.3.1.179). Catalysed by 3-oxoacyl-[acyl-carrier-protein] synthase II: Adeg_0960.
6. 3-Oxohexanoyl-[acp] => (3R)-3-Hydroxyhexanoyl-[acyl-carrier protein]. (3R)-3-Hydroxyhexanoyl-[acyl-carrier protein] + NADP+ <=> 3-Oxohexanoyl-[acp] + NADPH + H+ (R04953, EC 1.1.1.100). Catalysed by 3-oxoacyl-[acyl-carrier protein] reductase: Adeg_0287, Adeg_0958.
7. (3R)-3-Hydroxyhexanoyl-[acyl-carrier protein] => trans-Hex-2-enoyl-[acp]. (3R)-3-Hydroxyhexanoyl-[acyl-carrier protein] <=> trans-Hex-2-enoyl-[acp] + H2O (R04954, EC 4.2.1.59). Catalysed by 3-hydroxyacyl-[acyl-carrier-protein] dehydratase: Adeg_1972.
8. trans-Hex-2-enoyl-[acp] => Hexanoyl-[acp]. Hexanoyl-[acp] + NAD+ <=> trans-Hex-2-enoyl-[acp] + NADH + H+ (R04955, EC 1.3.1.9). Catalysed by enoyl-[acyl-carrier protein] reductase I: Adeg_0903. Alternatively: Hexanoyl-[acp] + NADP+ <=> trans-Hex-2-enoyl-[acp] + NADPH + H+ (R04956, EC 1.3.1.10). Catalysed by enoyl-[acyl-carrier protein] reductase I: Adeg_0903.
9. Hexanoyl-[acp] + Malonyl-[acyl-carrier protein] => 3-Oxooctanoyl-[acp]. Hexanoyl-[acp] + Malonyl-[acyl-carrier protein] <=> 3-Oxooctanoyl-[acp] + CO2 + Acyl-carrier protein (R04957, EC 2.3.1.179). Catalysed by 3-oxoacyl-[acyl-carrier-protein] synthase II: Adeg_0960.
10. 3-Oxooctanoyl-[acp] => (3R)-3-Hydroxyoctanoyl-[acyl-carrier protein]. (3R)-3-Hydroxyoctanoyl-[acyl-carrier protein] + NADP+ <=> 3-Oxooctanoyl-[acp] + NADPH + H+ (R04536, EC 1.1.1.100). Catalysed by 3-oxoacyl-[acyl-carrier protein] reductase: Adeg_0287, Adeg_0958.
11. (3R)-3-Hydroxyoctanoyl-[acyl-carrier protein] => trans-Oct-2-enoyl-[acp]. (3R)-3-Hydroxyoctanoyl-[acyl-carrier protein] <=> trans-Oct-2-enoyl-[acp] + H2O (R04537, EC 4.2.1.59). Catalysed by 3-hydroxyacyl-[acyl-carrier-protein] dehydratase: Adeg_1972.
12. trans-Oct-2-enoyl-[acp] => Octanoyl-[acp]. Octanoyl-[acp] + NAD+ <=> trans-Oct-2-enoyl-[acp] + NADH + H+ (R04958, EC 1.3.1.9). Catalysed by enoyl-[acyl-carrier protein] reductase I: Adeg_0903. Alternatively: Octanoyl-[acp] + NADP+ <=> trans-Oct-2-enoyl-[acp] + NADPH + H+ (R04959, EC 1.3.1.10). Catalysed by enoyl-[acyl-carrier protein] reductase I: Adeg_0903.
13. Octanoyl-[acp] + Malonyl-[acyl-carrier protein] => 3-Oxodecanoyl-[acp]. Octanoyl-[acp] + Malonyl-[acyl-carrier protein] <=> 3-Oxodecanoyl-[acp] + CO2 + Acyl-carrier protein (R04960, EC 2.3.1.179). Catalysed by 3-oxoacyl-[acyl-carrier-protein] synthase II: Adeg_0960.
14. 3-Oxodecanoyl-[acp] => (3R)-3-Hydroxydecanoyl-[acyl-carrier protein]. (3R)-3-Hydroxydecanoyl-[acyl-carrier protein] + NADP+ <=> 3-Oxodecanoyl-[acp] + NADPH (R04534, EC 1.1.1.100). Catalysed by 3-oxoacyl-[acyl-carrier protein] reductase: Adeg_0287, Adeg_0958.
15. (3R)-3-Hydroxydecanoyl-[acyl-carrier protein] => trans-Dec-2-enoyl-[acp]. (3R)-3-Hydroxydecanoyl-[acyl-carrier protein] <=> trans-Dec-2-enoyl-[acp] + H2O (R04535, EC 4.2.1.59). Catalysed by 3-hydroxyacyl-[acyl-carrier-protein] dehydratase: Adeg_1972.
16. trans-Dec-2-enoyl-[acp] => Decanoyl-[acp]. Decanoyl-[acp] + NAD+ <=> trans-Dec-2-enoyl-[acp] + NADH + H+ (R04961, EC 1.3.1.9). Catalysed by enoyl-[acyl-carrier protein] reductase I: Adeg_0903. Alternatively: Decanoyl-[acp] + NADP+ <=> trans-Dec-2-enoyl-[acp] + NADPH + H+ (R04962, EC 1.3.1.10). Catalysed by enoyl-[acyl-carrier protein] reductase I: Adeg_0903.
17. Decanoyl-[acp] + Malonyl-[acyl-carrier protein] => 3-Oxododecanoyl-[acp]. Decanoyl-[acp] + Malonyl-[acyl-carrier protein] <=> 3-Oxododecanoyl-[acp] + CO2 + Acyl-carrier protein (R04963, EC 2.3.1.179). Catalysed by 3-oxoacyl-[acyl-carrier-protein] synthase II: Adeg_0960.
18. 3-Oxododecanoyl-[acp] => (3R)-3-Hydroxydodecanoyl-[acyl-carrier protein]. (3R)-3-Hydroxydodecanoyl-[acyl-carrier protein] + NADP+ <=> 3-Oxododecanoyl-[acp] + NADPH + H+ (R04964, EC 1.1.1.100). Catalysed by 3-oxoacyl-[acyl-carrier protein] reductase: Adeg_0287, Adeg_0958.
19. (3R)-3-Hydroxydodecanoyl-[acyl-carrier protein] => trans-Dodec-2-enoyl-[acp]. (3R)-3-Hydroxydodecanoyl-[acyl-carrier protein] <=> trans-Dodec-2-enoyl-[acp] + H2O (R04965, EC 4.2.1.59). Catalysed by 3-hydroxyacyl-[acyl-carrier-protein] dehydratase: Adeg_1972.
20. trans-Dodec-2-enoyl-[acp] => Dodecanoyl-[acyl-carrier protein]. Dodecanoyl-[acyl-carrier protein] + NAD+ <=> trans-Dodec-2-enoyl-[acp] + NADH + H+ (R04724, EC 1.3.1.9). Catalysed by enoyl-[acyl-carrier protein] reductase I: Adeg_0903. Alternatively: Dodecanoyl-[acyl-carrier protein] + NADP+ <=> trans-Dodec-2-enoyl-[acp] + NADPH + H+ (R04725, EC 1.3.1.10). Catalysed by enoyl-[acyl-carrier protein] reductase I: Adeg_0903.
21. Dodecanoyl-[acyl-carrier protein] + Malonyl-[acyl-carrier protein] => 3-Oxotetradecanoyl-[acp]. Dodecanoyl-[acyl-carrier protein] + Malonyl-[acyl-carrier protein] <=> 3-Oxotetradecanoyl-[acp] + CO2 + Acyl-carrier protein (R04726, EC 2.3.1.179). Catalysed by 3-oxoacyl-[acyl-carrier-protein] synthase II: Adeg_0960.
22. 3-Oxotetradecanoyl-[acp] => (3R)-3-Hydroxytetradecanoyl-[acyl-carrier protein]. (3R)-3-Hydroxytetradecanoyl-[acyl-carrier protein] + NADP+ <=> 3-Oxotetradecanoyl-[acp] + NADPH + H+ (R04566, EC 1.1.1.100). Catalysed by 3-oxoacyl-[acyl-carrier protein] reductase: Adeg_0287, Adeg_0958.
23. (3R)-3-Hydroxytetradecanoyl-[acyl-carrier protein] => trans-Tetradec-2-enoyl-[acp]. (3R)-3-Hydroxytetradecanoyl-[acyl-carrier protein] <=> trans-Tetradec-2-enoyl-[acp] + H2O (R04568, EC 4.2.1.59). Catalysed by 3-hydroxyacyl-[acyl-carrier-protein] dehydratase: Adeg_1972.
24. trans-Tetradec-2-enoyl-[acp] => Tetradecanoyl-[acp]. Tetradecanoyl-[acp] + NAD+ <=> trans-Tetradec-2-enoyl-[acp] + NADH + H+ (R04966, EC 1.3.1.9). Catalysed by enoyl-[acyl-carrier protein] reductase I: Adeg_0903. Alternatively: Tetradecanoyl-[acp] + NADP+ <=> trans-Tetradec-2-enoyl-[acp] + NADPH + H+ (R04967, EC 1.3.1.10). Catalysed by enoyl-[acyl-carrier protein] reductase I: Adeg_0903.
25. Tetradecanoyl-[acp] + Malonyl-[acyl-carrier protein] => 3-Oxohexadecanoyl-[acp]. Tetradecanoyl-[acp] + Malonyl-[acyl-carrier protein] <=> 3-Oxohexadecanoyl-[acp] + CO2 + Acyl-carrier protein (R04968, EC 2.3.1.179). Catalysed by 3-oxoacyl-[acyl-carrier-protein] synthase II: Adeg_0960.
26. 3-Oxohexadecanoyl-[acp] => (3R)-3-Hydroxypalmitoyl-[acyl-carrier protein]. (3R)-3-Hydroxypalmitoyl-[acyl-carrier protein] + NADP+ <=> 3-Oxohexadecanoyl-[acp] + NADPH + H+ (R04543, EC 1.1.1.100). Catalysed by 3-oxoacyl-[acyl-carrier protein] reductase: Adeg_0287, Adeg_0958.
27. (3R)-3-Hydroxypalmitoyl-[acyl-carrier protein] => trans-Hexadec-2-enoyl-[acp]. (3R)-3-Hydroxypalmitoyl-[acyl-carrier protein] <=> trans-Hexadec-2-enoyl-[acp] + H2O (R04544, EC 4.2.1.59). Catalysed by 3-hydroxyacyl-[acyl-carrier-protein] dehydratase: Adeg_1972.
28. trans-Hexadec-2-enoyl-[acp] => Hexadecanoyl-[acp]. Hexadecanoyl-[acp] + NAD+ <=> trans-Hexadec-2-enoyl-[acp] + NADH + H+ (R04969, EC 1.3.1.9). Catalysed by enoyl-[acyl-carrier protein] reductase I: Adeg_0903. Alternatively: Hexadecanoyl-[acp] + NADP+ <=> trans-Hexadec-2-enoyl-[acp] + NADPH + H+ (R04970, EC 1.3.1.10). Catalysed by enoyl-[acyl-carrier protein] reductase I: Adeg_0903.

## Reaction sequence 2 (genes listed for only part of it)
1. Acetyl-CoA => Malonyl-CoA. ATP + Acetyl-CoA + HCO3- <=> ADP + Orthophosphate + Malonyl-CoA (R00742, EC 6.4.1.2). Catalysed by acetyl-CoA carboxylase, biotin carboxylase subunit: Adeg_1283; acetyl-CoA carboxylase carboxyl transferase subunit alpha: Adeg_0438.
2. Malonyl-CoA => Malonyl-[acyl-carrier protein]. Malonyl-CoA + Acyl-carrier protein <=> CoA + Malonyl-[acyl-carrier protein] (R01626, EC 2.3.1.39). Catalysed by [acyl-carrier-protein] S-malonyltransferase: Adeg_0957.
3. From the substrate of step 1: Acetyl-CoA => Acetyl-[acyl-carrier protein]. Reaction R01624. No gene is listed for this step.
4. Acetyl-[acyl-carrier protein] + Malonyl-[acyl-carrier protein] => Acetoacetyl-[acp]. Reaction R04355 (Adeg_0960), as in step 1 of reaction sequence 1.
- Alternative to steps 3-4: Acetyl-CoA + Malonyl-[acyl-carrier protein] => Acetoacetyl-[acp]. Acetyl-CoA + Malonyl-[acyl-carrier protein] <=> Acetoacetyl-[acp] + CoA + CO2 (R10707, EC 2.3.1.180). Catalysed by 3-oxoacyl-[acyl-carrier-protein] synthase III: Adeg_0956.

## Further reactions
- Hexadecanoic acid => Palmitoyl-CoA. ATP + Hexadecanoic acid + CoA <=> AMP + Palmitoyl-CoA + Diphosphate (R01280, EC 6.2.1.3). Catalysed by long-chain-fatty-acid---CoA ligase: Adeg_1597.
- Hexadecanoyl-[acp] => 3-Oxostearoyl-[acp]. Hexadecanoyl-[acp] + Malonyl-[acyl-carrier protein] <=> 3-Oxostearoyl-[acp] + Acyl-carrier protein + CO2 (R07762, EC 2.3.1.179). Catalysed by 3-oxoacyl-[acyl-carrier-protein] synthase II: Adeg_0960.
- 3-Oxostearoyl-[acp] => (3R)-3-Hydroxyoctadecanoyl-[acyl-carrier protein]. 3-Oxostearoyl-[acp] + NADPH + H+ <=> (3R)-3-Hydroxyoctadecanoyl-[acyl-carrier protein] + NADP+ (R07763, EC 1.1.1.100). Catalysed by 3-oxoacyl-[acyl-carrier protein] reductase: Adeg_0287, Adeg_0958.
- (3R)-3-Hydroxyoctadecanoyl-[acyl-carrier protein] => (2E)-Octadecenoyl-[acp]. (3R)-3-Hydroxyoctadecanoyl-[acyl-carrier protein] <=> (2E)-Octadecenoyl-[acp] + H2O (R07764, EC 2.3.1.-, 4.2.1.-). Catalysed by 3-hydroxyacyl-[acyl-carrier-protein] dehydratase: Adeg_1972.
- (2E)-Octadecenoyl-[acp] => Octadecanoyl-[acyl-carrier protein]. (2E)-Octadecenoyl-[acp] + NADH + H+ <=> Octadecanoyl-[acyl-carrier protein] + NAD+ (R07765, EC 1.3.1.9). Catalysed by enoyl-[acyl-carrier protein] reductase I: Adeg_0903.

The pathway described above: Fatty acid metabolism - Ammonifex degensii
KEGG pathway adg01212
Class: Pathway map

## Modules complete in this genome
- beta-Oxidation, acyl-CoA synthesis (M00086)
- Fatty acid biosynthesis, elongation (M00083)
